Path2Models BMID000000141947: Taurine and hypotaurine metabolism
Organism: Nocardiopsis dassonvillei (strain ATCC 23218 / DSM 43111 / IMRU 509 / JCM 7437 / NCTC 10488)
5 reactions and 9 genes.
The model assigns no subsystems; reactions are grouped by the KEGG pathway of their KEGG reaction, so a group may be only a fragment of its pathway. Arrows are two-way because the pipeline did not curate directions.

1. L-Alanine:NAD+ oxidoreductase (deaminating), EC 1.4.1.1
   H2O + L-alanine zwitterion + NAD(+) ⇌ H(+) + NADH(2-) + NH4(+) + pyruvate  (intracellular)
   Genes: Ndas_0622
   KEGG R00396

2. L-glutamate:NAD+ oxidoreductase (deaminating), EC 1.4.1.2, 1.4.1.3, 1.4.1.4
   H2O + NAD(+) + L-glutamate ⇌ H(+) + NADH(2-) + NH4(+) + 2-oxoglutarate  (intracellular)
   Genes: Ndas_3725 or Ndas_2044 or Ndas_0583 or Ndas_3165 or Ndas_3166
   KEGG R00243

3. Taurine, 2-oxoglutarate:O2 oxidoreductase (sulfite-forming), EC 1.14.11.17
   CO(2) + ammonioacetaldehyde + succinate(2-) + HSO(3)(-) ⇌ 2-oxoglutarate + taurine + dioxygen  (intracellular)
   Genes: Ndas_4934
   KEGG R05320

4. (5-L-glutamyl)-peptide:taurine 5-glutamyltransferase, EC 2.3.2.2
   taurine + (5-L-Glutamyl)-peptide ⇌ a peptide + 5-Glutamyl-taurine  (intracellular)
   Genes: Ndas_0574
   KEGG R01687

5. ATP:acetate phosphotransferase, EC 2.7.2.1, 2.7.2.15
   acetyl phosphate(2-) + ADP ⇌ acetate + ATP  (intracellular)
   Genes: Ndas_2195
   KEGG R00315

Genes: Ndas_0622, Ndas_3725, Ndas_2044, Ndas_0583, Ndas_3165, Ndas_3166, Ndas_4934, Ndas_0574, Ndas_2195